Valine, leucine and isoleucine biosynthesis - Undibacterium sp. YM2
KEGG pathway uny00290
Organism: Undibacterium sp. YM2 (Prokaryotes > Bacteria > Betaproteobacteria > Undibacterium)
Projected from a reference pathway through KEGG orthologs, so not all of it need apply to this organism.
Only part of this genome's gene assignments is listed here.
Class: Metabolism > Amino acid metabolism

Valine/isoleucine biosynthesis, pyruvate => valine / 2-oxobutanoate => isoleucine (module M00019, complete in this genome):
1. Pyruvate => (S)-2-Acetolactate. (S)-2-Acetolactate + CO2 <=> 2 Pyruvate (R00226, EC 2.2.1.6). Catalysed by acetolactate synthase I/II/III large subunit: UNDYM_0779; acetolactate synthase I/III small subunit: ilvH (UNDYM_3103).
2. (S)-2-Acetolactate <=> 3-Hydroxy-3-methyl-2-oxobutanoic acid (R05071, EC 1.1.1.86). Catalysed by ketol-acid reductoisomerase: ilvC (UNDYM_3102).
3. 3-Hydroxy-3-methyl-2-oxobutanoic acid <=> (R)-2,3-Dihydroxy-3-methylbutanoate. (R)-2,3-Dihydroxy-3-methylbutanoate + NADP+ <=> 3-Hydroxy-3-methyl-2-oxobutanoic acid + NADPH + H+ (R04440, EC 1.1.1.86). Catalysed by ketol-acid reductoisomerase: ilvC.
Alternative to steps 2-3: (S)-2-Acetolactate => (R)-2,3-Dihydroxy-3-methylbutanoate. (R)-2,3-Dihydroxy-3-methylbutanoate + NADP+ <=> (S)-2-Acetolactate + NADPH + H+ (R04439, EC 1.1.1.86). Catalysed by ketol-acid reductoisomerase: ilvC.
4. (R)-2,3-Dihydroxy-3-methylbutanoate => 3-Methyl-2-oxobutanoic acid. (R)-2,3-Dihydroxy-3-methylbutanoate <=> 3-Methyl-2-oxobutanoic acid + H2O (R04441, EC 4.2.1.9). Catalysed by dihydroxy-acid dehydratase: ilvD1 (UNDYM_3329).
5. 3-Methyl-2-oxobutanoic acid => L-Valine. Reaction R01214.
6. New starting compound: 2-Oxobutanoate => (S)-2-Aceto-2-hydroxybutanoate. Pyruvate + 2-Oxobutanoate <=> (S)-2-Aceto-2-hydroxybutanoate + CO2 (R08648, EC 2.2.1.6). Catalysed by acetolactate synthase I/II/III large subunit: UNDYM_0779; acetolactate synthase I/III small subunit: ilvH.
7. (S)-2-Aceto-2-hydroxybutanoate <=> (R)-3-Hydroxy-3-methyl-2-oxopentanoate (R05069, EC 1.1.1.86). Catalysed by ketol-acid reductoisomerase: ilvC.
8. (R)-3-Hydroxy-3-methyl-2-oxopentanoate <=> (R)-2,3-Dihydroxy-3-methylpentanoate. (R)-2,3-Dihydroxy-3-methylpentanoate + NADP+ <=> (R)-3-Hydroxy-3-methyl-2-oxopentanoate + NADPH + H+ (R05068, EC 1.1.1.86). Catalysed by ketol-acid reductoisomerase: ilvC.
9. (R)-2,3-Dihydroxy-3-methylpentanoate => (S)-3-Methyl-2-oxopentanoic acid. (R)-2,3-Dihydroxy-3-methylpentanoate <=> (S)-3-Methyl-2-oxopentanoic acid + H2O (R05070, EC 4.2.1.9). Catalysed by dihydroxy-acid dehydratase: ilvD1.
10. (S)-3-Methyl-2-oxopentanoic acid => L-Isoleucine. Reaction R02199.

Leucine biosynthesis, 2-oxoisovalerate => 2-oxoisocaproate (module M00432, complete in this genome):
1. 3-Methyl-2-oxobutanoic acid + Acetyl-CoA => alpha-Isopropylmalate. alpha-Isopropylmalate + CoA <=> Acetyl-CoA + 3-Methyl-2-oxobutanoic acid + H2O (R01213, EC 2.3.3.13). Catalysed by 2-isopropylmalate synthase: leuA (UNDYM_1296), leuA (UNDYM_3100).
2. alpha-Isopropylmalate <=> (2R,3S)-3-Isopropylmalate. alpha-Isopropylmalate <=> 2-Isopropylmaleate + H2O (R03968, EC 4.2.1.33). Catalysed by 3-isopropylmalate/(R)-2-methylmalate dehydratase large subunit: leuC (UNDYM_0174), leuC (UNDYM_1982); 3-isopropylmalate/(R)-2-methylmalate dehydratase small subunit: leuD (UNDYM_0173), leuD (UNDYM_1983). Then: (2R,3S)-3-Isopropylmalate <=> 2-Isopropylmaleate + H2O (R04001, EC 4.2.1.33). Catalysed by 3-isopropylmalate/(R)-2-methylmalate dehydratase large subunit: leuC; 3-isopropylmalate/(R)-2-methylmalate dehydratase small subunit: leuD.
3. (2R,3S)-3-Isopropylmalate => 4-Methyl-2-oxopentanoate. (2R,3S)-3-Isopropylmalate + NAD+ <=> (2S)-2-Isopropyl-3-oxosuccinate + NADH + H+ (R04426, EC 1.1.1.85). Catalysed by 3-isopropylmalate dehydrogenase: leuB (UNDYM_1984). Then: 4-Methyl-2-oxopentanoate + CO2 <=> (2S)-2-Isopropyl-3-oxosuccinate (R01652). Non-enzymatic.

Isoleucine biosynthesis, pyruvate => 2-oxobutanoate (module M00535, partly present):
1. Pyruvate => (R)-2-Methylmalate. Reaction R07399.
2. (R)-2-Methylmalate => 2-Methylmaleate. (R)-2-Methylmalate <=> 2-Methylmaleate + H2O (R03896, EC 4.2.1.35). Catalysed by 3-isopropylmalate/(R)-2-methylmalate dehydratase large subunit: leuC; 3-isopropylmalate/(R)-2-methylmalate dehydratase small subunit: leuD.
3. 2-Methylmaleate => D-erythro-3-Methylmalate. 2-Methylmaleate + H2O <=> D-erythro-3-Methylmalate (R03898, EC 4.2.1.35). Catalysed by 3-isopropylmalate/(R)-2-methylmalate dehydratase large subunit: leuC; 3-isopropylmalate/(R)-2-methylmalate dehydratase small subunit: leuD.
4. D-erythro-3-Methylmalate => 2-Oxobutanoate. 2-Oxobutanoate + CO2 + NADH + H+ <=> D-erythro-3-Methylmalate + NAD+ (R00994, EC 1.1.1.85). Catalysed by 3-isopropylmalate dehydrogenase: leuB.

Further reactions:
3-Methyl-2-oxobutanoic acid <=> L-Valine. L-Valine + Pyruvate <=> 3-Methyl-2-oxobutanoic acid + L-Alanine (R01215, EC 2.6.1.66). Catalysed by alanine-synthesizing transaminase: UNDYM_2450.
3-Methyl-2-oxobutanoic acid => L-Valine. L-Valine + H2O + NAD+ <=> 3-Methyl-2-oxobutanoic acid + Ammonia + NADH + H+ (R01434, EC 1.4.1.9). Catalysed by leucine dehydrogenase: ldh (UNDYM_1218).
(S)-3-Methyl-2-oxopentanoic acid => L-Isoleucine. L-Isoleucine + NAD+ + H2O <=> (S)-3-Methyl-2-oxopentanoic acid + Ammonia + NADH + H+ (R02196, EC 1.4.1.9). Catalysed by leucine dehydrogenase: ldh.
L-Leucine <=> 4-Methyl-2-oxopentanoate. L-Leucine + H2O + NAD+ <=> 4-Methyl-2-oxopentanoate + Ammonia + NADH + H+ (R01088, EC 1.4.1.9). Catalysed by leucine dehydrogenase: ldh.

Modules complete in this genome:
Valine/isoleucine biosynthesis, pyruvate => valine / 2-oxobutanoate => isoleucine (M00019)
Isoleucine biosynthesis, threonine => 2-oxobutanoate => isoleucine (M00570)
Leucine biosynthesis, 2-oxoisovalerate => 2-oxoisocaproate (M00432)
